A KEGG organism pathway
Organism: Treponema primitia (Prokaryotes > Bacteria > Spirochaetota > Treponema)
Projected from a reference pathway through KEGG orthologs, so not all of it need apply to this organism.

Reactions:
- Nitrogen => Ammonia. 16 ATP + Nitrogen + 8 Reduced ferredoxin + 8 H+ + 16 H2O <=> 16 Orthophosphate + 16 ADP + 8 Oxidized ferredoxin + 2 Ammonia + Hydrogen (R05185, EC 1.18.6.1). Catalysed by nitrogenase molybdenum-iron protein alpha chain: nifD (TREPR_2887); nitrogenase iron protein NifH: TREPR_0248, TREPR_0541, nifH_2 (TREPR_2890), nifH_1 (TREPR_3541); nitrogenase molybdenum-iron protein beta chain: TREPR_0246, nifK (TREPR_2886).

This pathway is Nitrogen cycle - Treponema primitia.
KEGG pathway tpi01310
Class: Pathway map

This map is essentially the same as map00910 Nitrogen metabolism, but an emphasis here is how chemical compounds are transformed as a biogeochemical cycle and how different microorganisms are involved in specific transformation processes represented by KEGG module M numbers. They include: nitrogen fixation of converting atmospheric nitrogen to ammonia by diazotrophs, such as Rhizobium and Klebsiella, nitrification or oxidation of ammonia to nitrite and nitrate by denitrifying bacteria, such as Nitrosospira, denitrification or reduction of nitrate ultimately to molecular nitrogen by denitrifying bacteria, such as Pseudomonas, dissimilatory nitrate reduction from nitrate to ammonia by many bacteria including Enterobacteria, and annamox or anaerobic ammonium oxidation for conversion of nitrite and ammonium ion directly to molecular nitrogen by certain Planctomycetota. In the nitrogen cycle, eukaryotes are involved only in the energy-consuming assimilatory nitrate reduction. More details of organism groups responsible for each transformation step can be viewed from Taxonomy mapping.

Modules complete in this genome:
- Nitrogen fixation, nitrogen => ammonia (M00175)
